One subsystem of Generated by homology with MetaCyc database (JunGeng/Microbiota-D3), a genome-scale metabolic model of Holdemania filiformis DSM 12042: 5 reactions and 7 genes.

1. dihydroorotase;dihydrooratase, EC 3.5.2.3
   (S)-dihydroorotate + H2O <-> N-carbamoyl-L-aspartate + H+  (system)
   Genes: WP_006058824.1

2. aspartate carbamoyltransferase;aspartate transcarbamylase, EC 2.1.3.2
   carbamoyl phosphate + L-aspartate <-> N-carbamoyl-L-aspartate + H+ + phosphate  (system)
   Genes: WP_039864231.1

3. carbamoyl phosphate synthase;carbamoyl-phosphate synthetase;carbamoyl phosphate synthetase;glutamine-dependent carbamoyl-phosphate synthase;carbamoyl-phosphate synthase (glutamine-hydrolysing), EC 6.3.5.5
   2 ATP + L-glutamine + hydrogencarbonate + H2O -> 2 ADP + carbamoyl phosphate + L-glutamate + 2 H+ + phosphate  (system)
   Genes: WP_006058825.1 or WP_006058826.1 or WP_039864232.1

4. orotidine-5'-phosphate decarboxylase;orotidine 5'-phosphate decarboxylase, EC 4.1.1.23
   orotidine 5'-phosphate + H+ -> CO2 + UMP  (system)
   Genes: WP_039864480.1

5. orotate phosphoribosyltransferase, EC 2.4.2.10
   orotidine 5'-phosphate + diphosphate <-> orotate + 5-phospho-alpha-D-ribose 1-diphosphate  (system)
   Genes: WP_006058831.1

Genes: WP_006058824.1, WP_039864231.1, WP_006058825.1, WP_006058826.1, WP_039864232.1, WP_039864480.1, WP_006058831.1

Subsystem: UMP biosynthesis I